A KEGG organism pathway
Organism: Leucobacter muris (Prokaryotes > Bacteria > Actinomycetota > Leucobacter)
Genes are placed on KEGG's reference pathway by orthology. The organism may not use every step.
Only part of this genome's gene assignments is listed here.

Reaction sequence 1 (genes listed for only part of it):
1) GTP => 2,5-Diamino-6-(5-phospho-D-ribosylamino)pyrimidin-4(3H)-one. GTP + 4 H2O <=> Formate + 2,5-Diamino-6-(5-phospho-D-ribosylamino)pyrimidin-4(3H)-one + 2 Orthophosphate (R00425, EC 3.5.4.25). Catalysed by 3,4-dihydroxy 2-butanone 4-phosphate synthase / GTP cyclohydrolase II: ribB (Leucomu_00990).
2) 2,5-Diamino-6-(5-phospho-D-ribosylamino)pyrimidin-4(3H)-one => 5-Amino-6-(5'-phosphoribosylamino)uracil. 2,5-Diamino-6-(5-phospho-D-ribosylamino)pyrimidin-4(3H)-one + H2O <=> 5-Amino-6-(5'-phosphoribosylamino)uracil + Ammonia (R03459, EC 3.5.4.26). Catalysed by diaminohydroxyphosphoribosylaminopyrimidine deaminase / 5-amino-6-(5-phosphoribosylamino)uracil reductase: ribD (Leucomu_01000).
3) 5-Amino-6-(5'-phosphoribosylamino)uracil => 5-Amino-6-(5'-phospho-D-ribitylamino)uracil. 5-Amino-6-(5'-phospho-D-ribitylamino)uracil + NADP+ <=> 5-Amino-6-(5'-phosphoribosylamino)uracil + NADPH + H+ (R03458, EC 1.1.1.193). Catalysed by diaminohydroxyphosphoribosylaminopyrimidine deaminase / 5-amino-6-(5-phosphoribosylamino)uracil reductase: ribD.
4) 5-Amino-6-(5'-phospho-D-ribitylamino)uracil => 5-Amino-6-(1-D-ribitylamino)uracil. Reaction R07280.
5) New starting compound: D-Ribulose 5-phosphate => L-3,4-Dihydroxybutan-2-one 4-phosphate. D-Ribulose 5-phosphate <=> L-3,4-Dihydroxybutan-2-one 4-phosphate + Formate (R07281, EC 4.1.99.12). Catalysed by 3,4-dihydroxy 2-butanone 4-phosphate synthase / GTP cyclohydrolase II: ribB.
6) 5-Amino-6-(1-D-ribitylamino)uracil + L-3,4-Dihydroxybutan-2-one 4-phosphate => 6,7-Dimethyl-8-(D-ribityl)lumazine. Reaction R04457.
7) 6,7-Dimethyl-8-(D-ribityl)lumazine => Riboflavin. Reaction R00066.
8) Riboflavin => FMN. ATP + Riboflavin <=> ADP + FMN (R00549, EC 2.7.1.26). Catalysed by riboflavin kinase / FMN adenylyltransferase: Leucomu_01830.
9) FMN => FAD. ATP + FMN <=> Diphosphate + FAD (R00161, EC 2.7.7.2). Catalysed by riboflavin kinase / FMN adenylyltransferase: Leucomu_01830.

Reaction sequence 2:
1) IMP => N6-(1,2-Dicarboxyethyl)-AMP. GTP + IMP + L-Aspartate <=> GDP + Orthophosphate + N6-(1,2-Dicarboxyethyl)-AMP (R01135, EC 6.3.4.4). Catalysed by adenylosuccinate synthase: Leucomu_00905.
2) N6-(1,2-Dicarboxyethyl)-AMP => AMP. N6-(1,2-Dicarboxyethyl)-AMP <=> Fumarate + AMP (R01083, EC 4.3.2.2). Catalysed by adenylosuccinate lyase: Leucomu_14915.
3) AMP => ADP. ATP + AMP <=> 2 ADP (R00127, EC 2.7.4.3). Catalysed by adenylate kinase: Leucomu_04150.
4) ADP => ATP. ATP + NDP <=> ADP + Nucleoside triphosphate (R00331, EC 2.7.4.6). Catalysed by nucleoside-diphosphate kinase: Leucomu_08090.

Reaction sequence 3 (genes listed for only part of it):
1) L-Glutamate => L-Glutamyl-tRNA(Glu). tRNA(Glu) + L-Glutamate + ATP <=> L-Glutamyl-tRNA(Glu) + Diphosphate + AMP (R05578, EC 6.1.1.17). Catalysed by glutamyl-tRNA synthetase: Leucomu_08715, Leucomu_09250.
2) L-Glutamyl-tRNA(Glu) => (S)-4-Amino-5-oxopentanoate. Reaction R04109.
3) (S)-4-Amino-5-oxopentanoate => 5-Aminolevulinate. 5-Aminolevulinate <=> (S)-4-Amino-5-oxopentanoate (R02272, EC 5.4.3.8). Catalysed by glutamate-1-semialdehyde 2,1-aminomutase: Leucomu_11780.
4) 5-Aminolevulinate => Porphobilinogen. 2 5-Aminolevulinate <=> Porphobilinogen + 2 H2O (R00036, EC 4.2.1.24). Catalysed by porphobilinogen synthase: hemB (Leucomu_11785).
5) Porphobilinogen => Hydroxymethylbilane. Reaction R00084.
6) Hydroxymethylbilane => Uroporphyrinogen III. Hydroxymethylbilane <=> Uroporphyrinogen III + H2O (R03165, EC 4.2.1.75). Catalysed by uroporphyrinogen-III synthase: Leucomu_00800.
7) Uroporphyrinogen III => Coproporphyrinogen III. Uroporphyrinogen III <=> Coproporphyrinogen III + 4 CO2 (R03197, EC 4.1.1.37). Catalysed by uroporphyrinogen decarboxylase: hemE (Leucomu_11805).
8) Coproporphyrinogen III => Protoporphyrinogen IX. Reaction R03220 or R06895.
9) Protoporphyrinogen IX => Protoporphyrin. Reaction R03222 or R09489 or R12605.
10) Protoporphyrin => Heme. Reaction R00310.

Reaction sequence 4 (genes listed for only part of it):
1) L-Aspartate => Iminoaspartate. L-Aspartate + Oxygen <=> Iminoaspartate + Hydrogen peroxide (R00481, EC 1.4.3.16). Catalysed by L-aspartate oxidase: Leucomu_11045.
2) Iminoaspartate => Quinolinate. Reaction R04292.
3) Quinolinate => Nicotinate D-ribonucleotide. Nicotinate D-ribonucleotide + Diphosphate + CO2 <=> Quinolinate + 5-Phospho-alpha-D-ribose 1-diphosphate (R03348, EC 2.4.2.19). Catalysed by nicotinate-nucleotide pyrophosphorylase (carboxylating): nadC (Leucomu_11040).
4) Nicotinate D-ribonucleotide => Deamino-NAD+. ATP + Nicotinate D-ribonucleotide <=> Diphosphate + Deamino-NAD+ (R03005, EC 2.7.7.18). Catalysed by nicotinate-nucleotide adenylyltransferase: Leucomu_08770.
5) Deamino-NAD+ => NAD+. ATP + Deamino-NAD+ + Ammonia <=> AMP + Diphosphate + NAD+ (R00189, EC 6.3.1.5). Catalysed by NAD+ synthase: Leucomu_08990.

Reaction sequence 5 (genes listed for only part of it):
1) UMP <=> UDP. ATP + UMP <=> ADP + UDP (R00158, EC 2.7.4.22). Catalysed by uridylate kinase: Leucomu_06375.
2) UDP <=> UTP. ATP + UDP <=> ADP + UTP (R00156, EC 2.7.4.6). Catalysed by nucleoside-diphosphate kinase: Leucomu_08090.
3) UTP => CTP. Reaction R00571 or R00573.
4) CTP <=> CDP. ATP + CDP <=> ADP + CTP (R00570, EC 2.7.4.6). Catalysed by nucleoside-diphosphate kinase: Leucomu_08090.

Reaction sequence 6 (genes listed for only part of it):
1) GTP => (8S)-3',8-Cyclo-7,8-dihydroguanosine 5'-triphosphate. GTP + S-Adenosyl-L-methionine + Reduced acceptor <=> (8S)-3',8-Cyclo-7,8-dihydroguanosine 5'-triphosphate + 5'-Deoxyadenosine + L-Methionine + Acceptor (R09394, EC 4.1.99.22). Catalysed by GTP 3',8-cyclase: moaA (Leucomu_03805).
2) (8S)-3',8-Cyclo-7,8-dihydroguanosine 5'-triphosphate => Precursor Z. (8S)-3',8-Cyclo-7,8-dihydroguanosine 5'-triphosphate + H2O <=> Precursor Z + Diphosphate (R11372, EC 4.6.1.17). Catalysed by cyclic pyranopterin monophosphate synthase: moaC (Leucomu_03835).
3) Precursor Z => Molybdopterin. Precursor Z + 2 Thiocarboxy-[sulfur-carrier protein] <=> Molybdopterin + 2 Sulfur-carrier protein (R09395, EC 2.8.1.12). Catalysed by molybdopterin synthase catalytic subunit: Leucomu_03815.
4) Molybdopterin => Adenylated molybdopterin. Reaction R09726.
5) Adenylated molybdopterin => Molybdoenzyme molybdenum cofactor. Reaction R09735.

Further reactions:
- Isochorismate => 2-Succinyl-5-enolpyruvyl-6-hydroxy-3-cyclohexene-1-carboxylate. Isochorismate + 2-Oxoglutarate <=> 2-Succinyl-5-enolpyruvyl-6-hydroxy-3-cyclohexene-1-carboxylate + CO2 (R08165, EC 2.2.1.9). Catalysed by 2-succinyl-5-enolpyruvyl-6-hydroxy-3-cyclohexene-1-carboxylate synthase: menD (Leucomu_12795).
- Malonyl-[acp] methyl ester => 3-Ketoglutaryl-[acp] methyl ester. Malonyl-[acp] methyl ester + Malonyl-[acyl-carrier protein] <=> 3-Ketoglutaryl-[acp] methyl ester + CO2 + Acyl-carrier protein (R10115, EC 2.3.1.179). Catalysed by 3-oxoacyl-[acyl-carrier-protein] synthase II: Leucomu_07555.
- 3-Ketoglutaryl-[acp] methyl ester => 3-Hydroxyglutaryl-[acp] methyl ester. 3-Ketoglutaryl-[acp] methyl ester + NADPH + H+ <=> 3-Hydroxyglutaryl-[acp] methyl ester + NADP+ (R10116, EC 1.1.1.100). Catalysed by 3-oxoacyl-[acyl-carrier protein] reductase: Leucomu_08545, Leucomu_12465, Leucomu_12510, Leucomu_12870.
- Glutaryl-[acp] methyl ester => 3-Ketopimeloyl-[acp] methyl ester. Glutaryl-[acp] methyl ester + Malonyl-[acyl-carrier protein] <=> 3-Ketopimeloyl-[acp] methyl ester + CO2 + Acyl-carrier protein (R10119, EC 2.3.1.179). Catalysed by 3-oxoacyl-[acyl-carrier-protein] synthase II: Leucomu_07555.
- 3-Ketopimeloyl-[acp] methyl ester => 3-Hydroxypimeloyl-[acp] methyl ester. 3-Ketopimeloyl-[acp] methyl ester + NADPH + H+ <=> 3-Hydroxypimeloyl-[acp] methyl ester + NADP+ (R10120, EC 1.1.1.100). Catalysed by 3-oxoacyl-[acyl-carrier protein] reductase: Leucomu_08545, Leucomu_12465, Leucomu_12510, Leucomu_12870.
- Thiamin monophosphate => Thiamin diphosphate. ATP + Thiamin monophosphate <=> ADP + Thiamin diphosphate (R00617, EC 2.7.4.16). Catalysed by thiamine-monophosphate kinase: thiL (Leucomu_06850).
- Demethylmenaquinol => Menaquinol. Demethylmenaquinol + S-Adenosyl-L-methionine <=> Menaquinol + S-Adenosyl-L-homocysteine (R09736, EC 2.1.1.163). Catalysed by demethylmenaquinone methyltransferase / 2-methoxy-6-polyprenyl-1,4-benzoquinol methylase: ubiE (Leucomu_12780).
- 2-Methoxy-6-all-trans-polyprenyl-1,4-benzoquinol => 5-Methoxy-2-methyl-3-(all-trans-polyprenyl)benzene-1,4-diol. S-Adenosyl-L-methionine + 2-Methoxy-6-all-trans-polyprenyl-1,4-benzoquinol <=> S-Adenosyl-L-homocysteine + 5-Methoxy-2-methyl-3-(all-trans-polyprenyl)benzene-1,4-diol (R09737, EC 2.1.1.201). Catalysed by demethylmenaquinone methyltransferase / 2-methoxy-6-polyprenyl-1,4-benzoquinol methylase: ubiE.
- D-Fructose 6-phosphate => D-Mannose 6-phosphate. D-Mannose 6-phosphate <=> D-Fructose 6-phosphate (R00772, EC 5.3.1.8). Catalysed by mannose-6-phosphate isomerase: manA (Leucomu_01820).
- 6-(Hydroxymethyl)-7,8-dihydropterin => Dihydropteroate. 6-(Hydroxymethyl)-7,8-dihydropterin + 4-Aminobenzoate <=> Dihydropteroate + H2O (R03066, EC 2.5.1.15). Catalysed by dihydropteroate synthase: folP (Leucomu_03015).
- 6-Hydroxymethyl-7,8-dihydropterin diphosphate => Dihydropteroate. 6-Hydroxymethyl-7,8-dihydropterin diphosphate + 4-Aminobenzoate <=> Diphosphate + Dihydropteroate (R03067, EC 2.5.1.15). Catalysed by dihydropteroate synthase: folP.
- D-Glucose 1-phosphate => UDP-glucose. UTP + D-Glucose 1-phosphate <=> Diphosphate + UDP-glucose (R00289, EC 2.7.7.9). Catalysed by UTP--glucose-1-phosphate uridylyltransferase: galU (Leucomu_11300).
- 2-Oxo-3-hydroxy-4-phosphobutanoate <=> O-Phospho-4-hydroxy-L-threonine. O-Phospho-4-hydroxy-L-threonine + 2-Oxoglutarate <=> 2-Oxo-3-hydroxy-4-phosphobutanoate + L-Glutamate (R05085, EC 2.6.1.52). Catalysed by phosphoserine aminotransferase: Leucomu_11385.
- D-4'-Phosphopantothenate => (R)-4'-Phosphopantothenoyl-L-cysteine. CTP + D-4'-Phosphopantothenate + L-Cysteine <=> CMP + Diphosphate + (R)-4'-Phosphopantothenoyl-L-cysteine (R04231, EC 6.3.2.5). Catalysed by phosphopantothenoylcysteine decarboxylase / phosphopantothenate---cysteine ligase: Leucomu_06200.
- (R)-4'-Phosphopantothenoyl-L-cysteine => Pantetheine 4'-phosphate. (R)-4'-Phosphopantothenoyl-L-cysteine <=> Pantetheine 4'-phosphate + CO2 (R03269, EC 4.1.1.36). Catalysed by phosphopantothenoylcysteine decarboxylase / phosphopantothenate---cysteine ligase: Leucomu_06200.
- L-Glutamine => Carbamoyl phosphate. 2 ATP + L-Glutamine + HCO3- + H2O <=> 2 ADP + Orthophosphate + L-Glutamate + Carbamoyl phosphate (R00575, EC 6.3.5.5). Catalysed by carbamoyl-phosphate synthase large subunit: Leucomu_07395; carbamoyl-phosphate synthase small subunit: Leucomu_07390.
- N-Carbamoyl-L-aspartate => (S)-Dihydroorotate. (S)-Dihydroorotate + H2O <=> N-Carbamoyl-L-aspartate (R01993, EC 3.5.2.3). Catalysed by dihydroorotase: Leucomu_07380.
- Orotidine 5'-phosphate => UMP. Orotidine 5'-phosphate <=> UMP + CO2 (R00965, EC 4.1.1.23). Catalysed by orotidine-5'-phosphate decarboxylase: pyrF (Leucomu_07400).
- L-Valine <=> 3-Methyl-2-oxobutanoic acid. L-Valine + 2-Oxoglutarate <=> 3-Methyl-2-oxobutanoic acid + L-Glutamate (R01214, EC 2.6.1.42). Catalysed by branched-chain amino acid aminotransferase: Leucomu_09295.
- Tetrahydrofolate => 5,10-Methylenetetrahydrofolate. 5,10-Methylenetetrahydrofolate + Glycine + H2O <=> Tetrahydrofolate + L-Serine (R00945, EC 2.1.2.1). Catalysed by glycine hydroxymethyltransferase: Leucomu_12325.
- Heme O => Heme A. Heme O + H2O + 2 Acceptor <=> Heme A + 2 Reduced acceptor (R07412, EC 1.17.99.9). Catalysed by heme a synthase: Leucomu_08205.
- GTP => 7,8-Dihydroneopterin 3'-triphosphate. GTP + H2O <=> 7,8-Dihydroneopterin 3'-triphosphate + Formate (R00424, EC 3.5.4.16). Catalysed by GTP cyclohydrolase IA: Leucomu_03010.
- NAD+ => NADP+. ATP + NAD+ <=> ADP + NADP+ (R00104, EC 2.7.1.23). Catalysed by NAD+ kinase: Leucomu_02180.
- Enzyme N6-(dihydrolipoyl)lysine <=> Enzyme N6-(lipoyl)lysine. Enzyme N6-(dihydrolipoyl)lysine + NAD+ <=> Enzyme N6-(lipoyl)lysine + NADH + H+ (R07618, EC 1.8.1.4). Catalysed by dihydrolipoyl dehydrogenase: lpdA (Leucomu_07700).
- Pyridoxal <=> Pyridoxal phosphate. ATP + Pyridoxal <=> ADP + Pyridoxal phosphate (R00174, EC 2.7.1.35). Catalysed by pyridoxine kinase: pdxY (Leucomu_08725).
- Nicotinate => Nicotinate D-ribonucleotide. Nicotinate D-ribonucleotide + Diphosphate + ADP + Orthophosphate <=> Nicotinate + 5-Phospho-alpha-D-ribose 1-diphosphate + ATP + H2O + H+ (R01724, EC 6.3.4.21). Catalysed by nicotinate phosphoribosyltransferase: Leucomu_06315.
- Pyridoxine <=> Pyridoxine phosphate. ATP + Pyridoxine <=> ADP + Pyridoxine phosphate (R01909, EC 2.7.1.35). Catalysed by pyridoxine kinase: pdxY.

Other genes on the map:
- folK (Leucomu_03020): 2-amino-4-hydroxy-6-hydroxymethyldihydropteridine diphosphokinase [K00950; EC 2.7.6.3]

Name of this pathway: Biosynthesis of cofactors - Leucobacter muris
KEGG pathway leu01240
Class: Pathway map

Modules complete in this genome:
- Riboflavin biosynthesis, plants and bacteria, GTP => riboflavin/FMN/FAD (M00125)
- Adenine ribonucleotide biosynthesis, IMP => ADP,ATP (M00049)
- Coenzyme A biosynthesis, pantothenate => CoA (M00120)
